Gut microbiome atlas model msp_0938, a genome-scale metabolic model of [Firmicutes] bacterium CAG:536 (metagenomic species pangenome msp_0938): subsystems with one or two reactions
The model file names no subsystems; reactions are grouped by the subsystem or pathway that their identifiers have in BiGG, VMH, KEGG or MetaCyc, so a group may be only a fragment of its pathway.

(aminomethyl)phosphonate degradation
- H2O + PPi => 2 Phosphate + 2 H+ in the cytosol. Pyrophosphate phosphohydrolase (EC 3.6.1.1), no gene assigned.

superoxide radicals degradation
- 2 O2- => O2 + H2O2 in the cytosol. Superoxide:superoxide oxidoreductase (EC 1.15.1.1), no gene assigned.

glucose and glucose-1-phosphate degradation
- H2O + Glucose-1-phosphate => Phosphate + D-Glucose + H+ in the cytosol. D-Glucose-1-phosphate phosphohydrolase (EC 3.1.3.10), no gene assigned.

D-Alanine metabolism
- L-Alanine <=> D-Alanine in the cytosol. L-Alanine racemase (EC 5.1.1.1), no gene assigned.
- ATP + 2 D-Alanine => ADP + Phosphate + H+ + Ala-Ala in the cytosol. D-AlanineD-Alanine ligase (ADP-forming) (EC 6.3.2.4), no gene assigned.

Sulfur metabolism
- H2O + 3-phosphoadenylylsulfate => Phosphate + H+ + APS in the cytosol. 3'-Phospho-5'-adenylyl sulfate 3'(2')-phosphohydrolase (EC 3.1.3.7), no gene assigned.
- H2O + O2 + Sulfite => H2O2 + Sulfate + H+ in the cytosol. Sulfite:oxygen oxidoreductase (EC 1.8.3.1), no gene assigned.

S-methyl-5-thio-alpha-D-ribose 1-phosphate degradation II
- MTTL + O-Acetyl-L-homoserine => Acetate + L-Methionine + H+ in the cytosol. O-Acetyl-L-homoserine acetate-lyase (adding methanethiol) (EC 2.5.1.49, 4.2.99.10), no gene assigned.

beta-Alanine metabolism
- H2O + NAD + 3-Aminopropanal => NADH + 2 H+ + beta-Alanine in the cytosol. beta-Aminopropion aldehyde:NAD+ oxidoreductase (EC 1.2.1.3), no gene assigned.

glycerol degradation V
- Phosphoenolpyruvate + Glycerone => Pyruvate + Glycerone-phosphate in the cytosol. Phosphoenolpyruvate:glycerone phosphotransferase (EC 2.7.1.121), no gene assigned.

choline-O-sulfate degradation
- H2O + Choline sulfate => Sulfate + H+ + Choline in the cytosol. Choline sulfate sulfohydrolase (EC 3.1.6.6), no gene assigned.

Carbon fixation in photosynthetic organisms
- D-fructose-6-phosphate + Glyceraldehyde3-phosphate <=> D-Xylulose5-phosphate + D-Erythrose4-phosphate in the cytosol. D-Fructose 6-phosphate:D-glyceraldehyde-3-phosphate glycolaldehyde (EC 2.2.1.1), no gene assigned.
- Sedoheptulose 1,7-bisphosphate <=> Glycerone-phosphate + D-Erythrose4-phosphate in the cytosol. Sedoheptulose 1,7-bisphosphate D-glyceraldehyde-3-phosphate-lyase (EC 4.1.2.13), no gene assigned.

Biotin metabolism
- PPi + Biotinyl-5-AMP => ATP + H+ + BIOT in the cytosol. Biotin:CoA ligase (AMP-forming) (EC 6.2.1.11, 6.3.4.9, 6.3.4.10, 6.3.4.11, 6.3.4.15), no gene assigned.
- Biotinyl-5-AMP + Apo-[carboxylase] => AMP + Holo-[carboxylase] in the cytosol. Biotinyl-5'-AMP:apo-[carboxylase] ligase (AMP-forming) (EC 6.3.4.9, 6.3.4.10, 6.3.4.11, 6.3.4.15), no gene assigned.

Fatty acid elongation
- CoA + 3-Oxohexanoyl-CoA => Acetyl-CoA + Butyryl-CoA in the cytosol. Acetyl-CoA:acetyl-CoA C-acetyltransferase (EC 2.3.1.9, 2.3.1.16), no gene assigned.

succinoglycan biosynthesis
- UDP-galactose + Undecaprenylphosphate <=> UMP + alpha-D-Galactosyl-diphosphoundecaprenol in the cytosol. UDP galactose:undecaprenyl-phosphate galactose phosphotransferase (EC 2.7.8.6), no gene assigned.

L-idonate degradation
- NADH + H+ + 5-Dehydrogluconate => NAD + GLCN in the cytosol. D-Gluconate:NAD+ 5-oxidoreductase (EC 1.1.1.69), no gene assigned.
- NADPH + H+ + 5-Dehydrogluconate => NADP + GLCN in the cytosol. D-Gluconate:NADP+ 5-oxidoreductase (EC 1.1.1.69), no gene assigned.

sedoheptulose bisphosphate bypass
- ATP + Sedoheptulose7-phosphate => ADP + Sedoheptulose 1,7-bisphosphate in the cytosol. ATP:Sedoheptulose 7-phosphate 1-phosphotransferase (EC 2.7.1.11), no gene assigned.

Benzoate degradation
- NADPH + H+ + Acetoacetyl-CoA => NADP + (S)-3-Hydroxybutyryl-CoA in the cytosol. (S)-3-Hydroxybutanoyl-CoA:NADP+ oxidoreductase (EC 1.1.1.157), no gene assigned.
- H+ + 4-Carboxymuconolactone <=> CO2 + 3-oxoadipate-enol-lactone in the cytosol. 4-Carboxymuconolactone carboxy-lyase (EC 4.1.1.44), no gene assigned.

L-lysine biosynthesis I
- Pyruvate + L-Aspartate4-semialdehyde => 2 H2O + H+ + Dihydrodipicolinate in the cytosol. L-Aspartate-4-semialdehyde hydro-lyase (adding pyruvate and (EC 4.2.1.52), no gene assigned.

C5-Branched dibasic acid metabolism
- Succinyl-CoA + Itaconate <=> Succinate + Itaconyl-CoA in the cytosol. Succinyl-CoA:citramalate CoA-transferase (EC 2.8.3.7), no gene assigned.

Monoterpenoid biosynthesis
- NADPH + H+ + l-Menthone => NADP + (+)-Neomenthol in the cytosol. (+)-neomenthol:NADP+ oxidoreductase (EC 1.1.1.208), no gene assigned.

Tyrosine metabolism
- ATP + CoA + H+ + 4-Hydroxyphenylacetate => PPi + AMP + 4-Hydroxyphenylacetyl-CoA in the cytosol. 4-Hydroxyphenylacetate:CoA ligase (AMP-forming) (EC 6.2.1.30, 6.2.1.-), no gene assigned.
- NADH + H+ + 3,4-Dihydroxymandelaldehyde => NAD + 3,4-Dihydroxyphenylethyleneglycol in the cytosol. 3,4-Dihydroxyphenylethyleneglycol:NAD+ oxidoreductase (EC 1.1.1.1), no gene assigned.

Tropane, piperidine and pyridine alkaloid biosynthesis
- NADPH + H+ + Tropinone => NADP + Tropine in the cytosol. pseudotropine:NADP+ 3-oxidoreductase (EC 1.1.1.206, 1.1.1.236), no gene assigned.

Ascorbate and aldarate metabolism
- 2 H2O + NAD + Glucurone => NADH + 3 H+ + D-Glucarate in the cytosol. D-Glucuronolactone:NAD+ oxidoreductase (EC 1.2.1.3), no gene assigned.
- L-Ascorbate + H+ + Protein N-pros-phosphohistidine => Protein histidine + L-Ascorbate 6-phosphate in the cytosol. rxn07486 (EC 2.7.1.69), no gene assigned.

methylglyoxal degradation VI
- NADH + H+ + D-Lactaldehyde => NAD + (R)-1,2-Propanediol in the cytosol. (R)-Propane-1,2-diol:NAD+ oxidoreductase (EC 1.1.1.77), no gene assigned.

Lysine degradation
- H2O + NAD + 4-Trimethylammoniobutanal => NADH + 2 H+ + gamma-butyrobetaine in the cytosol. 4-Trimethylammoniobutanal:NAD+ 1-oxidoreductase (EC 1.2.1.3, 1.2.1.47), no gene assigned.
- Glycine + 4-Trimethylammoniobutanal <=> 3-Hydroxy-N6,N6,N6-trimethyl-L-lysine in the cytosol. 5,10-Methylenetetrahydrofolate:glycine hydroxymethyltransferase (EC 2.1.2.1, 4.1.2.-), no gene assigned.

Inositol phosphate metabolism
- H2O + Phytate => Phosphate + H+ + Inositol 1,2,4,5,6-pentakisphosphate in the cytosol. myo-Inositol-hexakisphosphate 3-phosphohydrolase (EC 3.1.3.8, 3.1.3.62), no gene assigned.
- ATP + Phosphatidylinositol 4-phosphate => ADP + Phosphatidylinositol-4,5-bisphosphate in the cytosol. ATP:1-phosphatidyl-1D-myo-inositol-4-phosphate 5-phosphotransferase (EC 2.7.1.68), no gene assigned.

superpathway of seleno-compound metabolism
- O-Acetyl-L-serine + Selenide <=> Acetate + H+ + Selenocysteine in the cytosol. O3-Acetyl-L-serine acetate-lyase (adding hydrogen sulfide) (EC 2.5.1.47), no gene assigned.

Caprolactam degradation
- H2O + 2-Oxepanone => H+ + 6-Hydroxyhexanoate in the cytosol. epsilon-Caprolactone lactonohydrolase (EC 3.1.1.17), no gene assigned.

D-Arginine and D-ornithine metabolism
- H2O + NADP + 2,4-Diaminopentanoate <=> NADPH + NH3 + H+ + 2-Amino-4-oxopentanoate in the cytosol. D-threo-2,4-diaminopentanoate:NADP+ oxidoreductase(phosphorylating) (EC 1.2.1.12, 1.4.1.12), no gene assigned.

lactose degradation II
- H2O + 3-Ketolactose => beta-D-Glucose + 3-Keto-beta-D-galactose in the cytosol. 3-Ketolactose galactohydrolase (EC 3.2.1.23), no gene assigned.

Chlorocyclohexane and chlorobenzene degradation
- H2O + Chloroacetic acid <=> H+ + Cl- + Glycolate in the cytosol. Chloroacetic acid halidohydrolase (EC 3.8.1.2, 3.8.1.3), no gene assigned.

acetyl-CoA fermentation to butanoate II
- NADPH + H+ + Acetoacetyl-CoA => NADP + 3-Hydroxybutanoyl-CoA in the cytosol. (S)-3-Hydroxybutanoyl-CoA:NADP+ oxidoreductase (EC 1.1.1.157), no gene assigned.

Butirosin and neomycin biosynthesis
- NADPH + FMN + H+ => NADP + FMNH2 in the cytosol. FMNH2:NADP+ oxidoreductase (EC 1.5.1.29), no gene assigned.

Limonene and pinene degradation
- H2O + NAD + Perillaldehyde => NADH + 2 H+ + Perillic acid in the cytosol. Aldehyde:NAD+ oxidoreductase (EC 1.2.1.3), no gene assigned.
- H2O + (4S,7R)-4-Isopropenyl-7-methyl-2-oxo-oxepanone => (3S)-6-Hydroxy-3-isopropenyl-heptanoate in the cytosol. 4-isopropenyl-7-methyloxepan-2-one lactonohydrolase (EC 3.1.1.83), no gene assigned.

Phenylpropanoid biosynthesis
- S-Adenosyl-L-methionine + 5-Hydroxyferuloyl-CoA <=> S-Adenosyl-homocysteine + H+ + Sinapoyl-CoA in the cytosol. S-adenosyl-L-methionine:caffeoyl-CoA 3-O-methyltransferase (EC 2.1.1.104), no gene assigned.

Biosynthesis of ansamycins
- ribose-5-phosphate + Aminofructose 6-phosphate => Sedoheptulose7-phosphate + Iminoerythrose 4-phosphate in the cytosol. sedoheptulose-7-phosphate:D-glyceraldehyde-3-phosphate (EC 2.2.1.1), no gene assigned.

Biosynthesis of vancomycin group antibiotics
- FMN + (S)-4-Hydroxymandelate => FMNH2 + 4-Hydroxybenzoylformate in the cytosol. rxn04482, no gene assigned.

Naphthalene degradation
- NADH + H+ + 1-Naphthaldehyde => NAD + 1-Naphthalenemethanol in the cytosol. alcohol:NAD+ oxidoreductase (EC 1.1.1.1), no gene assigned.
- NADH + H+ + 2-Naphthaldehyde => NAD + (2-Naphthyl)methanol in the cytosol. alcohol:NAD+ oxidoreductase (EC 1.1.1.1), no gene assigned.

long-chain fatty acid activation
- ATP + CoA + H+ + Myristic acid => PPi + AMP + Myristoyl-CoA in the cytosol. fatty-acid--CoA ligase (tetradecanoate) (EC 6.2.1.3), no gene assigned.

S-adenosyl-L-methionine cycle I
- S-Ribosylhomocysteine => Homocysteine + 4-5-dihydroxy-2-3-pentanedione in the cytosol. S-(5-deoxy-D-ribos-5-yl)-L-homocysteine homocysteine-lyase (EC 4.4.1.21), no gene assigned.

Ether lipid metabolism
- Acyl-CoA + 1-Alkyl-sn-glycero-3-phosphate => CoA + 2-Acyl-1-alkyl-sn-glycero-3-phosphate in the cytosol. Acetyl-CoA:1-alkyl-sn-glycero-3-phosphate 2-O-acetyltransferase (EC 2.3.1.51), no gene assigned.

Glycosphingolipid biosynthesis - ganglio series
- H2O + GM2 => N-Acetyl-D-chondrosamine + GM3 in the cytosol. N-Acetyl-D-galactosaminyl-(N-acetylneuraminyl)-D-galactosyl-D- (EC 3.2.1.52), no gene assigned.

Penicillin and cephalosporin biosynthesis
- H2O + Penam => H+ + Penicilloic acid in the cytosol. Penicillin hydrolase (EC 3.5.2.6), no gene assigned.

UREA CYCLE
- 2 ATP + NH3 + H2CO3 => 2 ADP + Phosphate + H+ + Carbamoylphosphate in the cytosol. rxn07456 (EC 6.3.5.5), no gene assigned.

vancomycin resistance I
- H2O + Ala-Ala <=> 2 D-Alanine in the cytosol. D-Ala-D-Ala dipeptidase (EC 3.4.13.22, 3.4.17.14), no gene assigned.

Biosynthesis of unsaturated fatty acids
- NADPH + H+ + 3-Oxostearoyl-CoA => NADP + 3-Hydroxystearoyl-CoA in the cytosol. rxn07573 (EC 1.1.1.-), no gene assigned.

Styrene degradation
- NH3 + PACT => 2 H2O + H+ + Benzyl cyanide in the cytosol. phenylacetonitrile aminohydrolase (EC 3.5.5.1), no gene assigned.

enterobacterial common antigen biosynthesis
- UDP-N-acetylglucosamine + Undecaprenylphosphate <=> UMP + Undecaprenyl diphospho N-acetyl-glucosamine in the cytosol. UDP-N-acetylglucosamine:undecaprenylphosphate N-acetylglucosamine -1-phosphate transferase (EC 2.7.8.33), no gene assigned.

superpathway of fatty acid biosynthesis II (plant)
- NADH + H+ + (2E)-Hexadecenoyl-[acp] => NAD + Palmitoyl-ACP in the cytosol. enoyl-[acyl-carrier-protein] reductase (NADH) (n-C16:0) (EC 1.3.1.9), no gene assigned.

superpathway of branched chain amino acid biosynthesis
- NADPH + H+ + 2-Aceto-2-hydroxybutanoate => NADP + 2,3-Dihydroxy-3-methylvalerate in the cytosol. ketol-acid reductoisomerase (2-Acetolactate) (EC 1.1.1.86), no gene assigned.

spermine and spermidine degradation I
- Acetyl-CoA + Spermidine => CoA + H+ + N1-Acetylspermidine in the cytosol. Spermidine acetyltransferase (EC 2.3.1.57), no gene assigned.

superpathway of phospholipid biosynthesis I (bacteria)
- Glycerol-3-phosphate + strcoa => CoA + 1-octadecanoyl-sn-glycerol 3-phosphate in the cytosol. stearoyl-glycerol-3-phosphate O-acyltransferase (EC 2.3.1.15), no gene assigned.

Drug metabolism - cytochrome P450
- GSH + Aldophosphamide <=> H2O + 4-Glutathionyl cyclophosphamide in the cytosol. aldophosphamide:glutathione R-transferase (EC 2.5.1.18), no gene assigned.
- H2O + Monoethylglycinexylidide <=> H+ + 2,6-DMA + N-Ethylglycine in the cytosol. Monoethylglycinexylidide amidohydrolase (EC 3.1.1.1), no gene assigned.

Fluorobenzoate degradation
- GSH + R-CN <=> H+ + HCN + R-S-Glutathione in the cytosol. Glutathione S-transferase (EC 2.5.1.18), no gene assigned.

ATP biosynthesis
- ADP [cytosol] + Phosphate [cytosol] + 4 H+ [extracellularC] => H2O [cytosol] + ATP [cytosol] + 3 H+ [cytosol]. ATP synthase (four protons for one ATP) (periplasm) (EC 3.6.3.14, 7.1.2.2), no gene assigned.

L-leucine degradation I
- ADP + Phosphate + Isovaleryl-CoA => ATP + CoA + Isovaleric acid in the cytosol. 4-Methyl-2-oxopentanoate:NAD+ oxidoreductase (EC 1.2.1.25), no gene assigned.